Gut microbiome atlas model msp_0045: Peptidoglycan biosynthesis
Organism: Ruminococcus bromii 2 (metagenomic species pangenome msp_0045)
10 reactions.
The model file names no subsystems; reactions are grouped by the subsystem or pathway that their identifiers have in BiGG, VMH, KEGG or MetaCyc, so a group may be only a fragment of its pathway.

1. UDP-N-acetylmuramoyl-L-alanyl-D-glutamyl-L-lysine:alanyl-D-alanine, EC 6.3.2.10
   ATP + Ala-Ala + UDP-N-acetylmuramoyl-L-alanyl-D-glutamyl-L-lysine → ADP + Phosphate + H+ + UDP-N-acetylmuramoyl-L-alanyl-D-glutamyl-L-lysyl-D-alanyl-D-alanine  (cytosol)

2. UDP-N-acetylmuramoyl-L-alanyl-D-glutamyl-L-lysine:alanyl-D-alanine, EC 6.3.2.10
   ATP + Ala-Ala + UDP-N-acetylmuramoyl-L-alanyl-gamma-D-glutamyl-L-lysine → ADP + Phosphate + H+ + UDPMurAc(oyl-L-Ala-D-gamma-Glu-L-Lys-D-Ala-D-Ala)  (cytosol)

3. UDPMurAc(oyl-L-Ala-D-gamma-Glu-L-Lys-D-Ala-D-Ala):undecaprenyl-, EC 2.7.8.13
   Undecaprenylphosphate + UDPMurAc(oyl-L-Ala-D-gamma-Glu-L-Lys-D-Ala-D-Ala) ⇌ UMP + MurAc(oyl-L-Ala-D-gamma-Glu-L-Lys-D-Ala-D-Ala)-diphospho- undecaprenol  (cytosol)

4. UDPMurAc(oyl-L-Ala-D-gamma-Glu-L-Lys-D-Ala-D-Ala):undecaprenyl-, EC 2.7.8.13
   Undecaprenylphosphate + UDP-N-acetylmuramoyl-L-alanyl-D-glutamyl-6-carboxy-L-lysyl-D-alanyl- D-alanine ⇌ UMP + Undecaprenyl-diphospho-N-acetylmuramoyl-L-alanyl-D-glutamyl-meso-2-6-diaminopimeloyl-D-alanyl-D-alanine  (cytosol)

5. UDP-N-acetylglucosamine-N-acetylmuramyl-(pentapeptide)pyrophosphoryl-undecaprenol N-acetylglucosamine transferase, EC 2.4.1.227
   UDP-N-acetylglucosamine + Undecaprenyl-diphospho-N-acetylmuramoyl-L-alanyl-D-glutamyl-meso-2-6-diaminopimeloyl-D-alanyl-D-alanine ⇌ UDP + Undecaprenyl-diphospho-N-acetylmuramoyl--N-acetylglucosamine-L-ala-D-glu-meso-2-6-diaminopimeloyl-D-ala-D-ala  (cytosol)

6. UDP-N-acetylglucosamine-N-acetylmuramyl-(pentapeptide)pyrophosphoryl-undecaprenol N-acetylglucosamine transferase, EC 2.4.1.227
   UDP-N-acetylglucosamine + MurAc(oyl-L-Ala-D-gamma-Glu-L-Lys-D-Ala-D-Ala)-diphospho- undecaprenol ⇌ UDP + Undecaprenyl-diphospho-N-acetylmuramoyl-(N-acetylglucosamine)-L-alanyl-gamma-D-glutamyl-L-lysyl-D-alanyl-D-alanine  (cytosol)

7. Undecaprenyl-diphospho-N-acetylmuramoyl-(N-acetylglucosamine)-, EC 6.3.1.2
   ATP + NH3 + Undecaprenyl-diphospho-N-acetylmuramoyl-(N-acetylglucosamine)-L-alanyl-gamma-D-glutamyl-L-lysyl-D-alanyl-D-alanine → ADP + Phosphate + H+ + Undecaprenyl-diphospho-N-acetylmuramoyl-(N-acetylglucosamine)-L-alanyl-D-isoglutaminyl-L-lysyl-D-alanyl-D-alanine  (cytosol)

8. glycyl-tRNA:undecaprenyl-diphospho-N-acetylmuramoyl-(N-acetylglucosamine)-L-alanyl-D-isoglutaminyl-L-lysyl-D-alanyl-D-alanine N6-glycyltransferase, EC 2.3.2.-
   Undecaprenyl-diphospho-N-acetylmuramoyl-(N-acetylglucosamine)-L-alanyl-D-isoglutaminyl-L-lysyl-D-alanyl-D-alanine + Glycyl-tRNA(Gly) ⇌ tRNA(Gly) + Und-PP-MurNAc-(GlcNAc)-L-Ala-D-isoglutaminyl-L-Lys-(Gly)-D-Ala-D-Ala  (cytosol)

9. ATP:undecaprenol phosphotransferase, EC 2.7.1.66
   ATP + Undecaprenol → ADP + Undecaprenylphosphate  (cytosol)

10. Undecaprenyl-diphosphate phosphohydrolase, EC 3.6.1.27
   H2O + Bactoprenyl diphosphate → Phosphate + H+ + Undecaprenylphosphate  (cytosol)